Pathway: Nitrogen metabolism - Halomonas sp. H5
KEGG pathway hphz00910
Organism: Halomonas sp. H5 (Prokaryotes > Bacteria > other Gammaproteobacteria > Halomonas)
Genes are placed on KEGG's reference pathway by orthology. The organism may not use every step.
Only part of this genome's gene assignments is listed here.
Class: Metabolism > Energy metabolism

Reactions
L-Glutamate <=> Ammonia. L-Glutamate + NADP+ + H2O <=> 2-Oxoglutarate + Ammonia + NADPH + H+ (R00248, EC 1.4.1.13). Catalysed by glutamate synthase (NADPH) large chain: gltB (ACQ1W9_17000); glutamate synthase (NADPH) small chain: ACQ1W9_16995.
L-Glutamine => L-Glutamate. 2 L-Glutamate + NADP+ <=> L-Glutamine + 2-Oxoglutarate + NADPH + H+ (R00114, EC 1.4.1.13). Catalysed by glutamate synthase (NADPH) large chain: gltB; glutamate synthase (NADPH) small chain: ACQ1W9_16995.

Other genes on the map
ACQ1W9_14755: NarK family nitrate/nitrite MFS transporter [K02575]
